S4_minglc_871_04-11-2021 (andreas-wagner-uzh/community-assembly-2022): Retinol metabolism
Organism: an organism or community that the file does not name
3 reactions.
The model file names no subsystems; reactions are grouped by the subsystem or pathway that their identifiers have in BiGG, VMH, KEGG or MetaCyc, so a group may be only a fragment of its pathway.

1. Palmitoyl-CoA:retinol O-acyltransferase (R02367)
   Palmitoyl-CoA + Retinol => CoA + Retinol palmitate  (cytosol)

2. Retinol:NAD+ oxidoreductase (R02124)
   NAD + Retinol <=> NADH + H+ + Retinal  (cytosol)

3. rxn11894 (R08383)
   NADP + 9-cis-Retinol <=> NADPH + H+ + 9-cis-Retinal  (cytosol)